One subsystem of Nostoc-punctiforme (paromita98/RECONSTRUCTION-OF-GENOME-SCALE-METABOLIC-MODEL), a genome-scale metabolic model of Nostoc punctiforme: 33 reactions and 1 gene.

1. Butanoate:CoA ligase (AMP-forming), EC 6.2.1.3
   ATP + CoA + Butyrate -> PPi + H+ + AMP + Butyryl-CoA  (cytosol)
   Genes: NC_010628_1_2510864_2509407

2. Palmitate:CoA ligase (AMP-forming), EC 6.2.1.3
   ATP + CoA + Palmitate -> PPi + H+ + AMP + Palmitoyl-CoA  (cytosol)
   Genes: NC_010628_1_2510864_2509407

3. FACOAL140(ISO), EC 6.2.1.3
   ATP + CoA + fa1 -> PPi + AMP + fa1coa  (cytosol)
   Genes: NC_010628_1_2510864_2509407

4. FACOAL150(anteiso), EC 6.2.1.3
   ATP + CoA + fa4 -> PPi + AMP + fa4coa  (cytosol)
   Genes: NC_010628_1_2510864_2509407

5. FACOAL150(ISO), EC 6.2.1.3
   ATP + CoA + fa3 -> PPi + AMP + fa3coa  (cytosol)
   Genes: NC_010628_1_2510864_2509407

6. FACOAL160(ISO), EC 6.2.1.3
   ATP + CoA + fa6 -> PPi + AMP + fa6coa  (cytosol)
   Genes: NC_010628_1_2510864_2509407

7. FACOAL170(anteiso), EC 6.2.1.3
   ATP + CoA + fa12 -> PPi + AMP + fa12coa  (cytosol)
   Genes: NC_010628_1_2510864_2509407

8. FACOAL170(ISO), EC 6.2.1.3
   ATP + CoA + fa11 -> PPi + AMP + fa11coa  (cytosol)
   Genes: NC_010628_1_2510864_2509407

9. acyl-coenzyme A ligase, EC 6.2.1.3
   ATP + CoA + Myristic acid -> PPi + H+ + AMP + Myristoyl-CoA  (cytosol)
   Genes: NC_010628_1_2510864_2509407

10. fatty-acid-CoA ligase (decanoate transport via vectoral Co-A coupling), EC 6.2.1.3
   ATP [cytosol] + CoA [cytosol] + H+ [extracellular space] + Decanoate [extracellular space] -> PPi [cytosol] + 2 H+ [cytosol] + AMP [cytosol] + Decanoyl-CoA [cytosol]
   Genes: NC_010628_1_2510864_2509407

11. fatty-acid-CoA ligase (dodecanoate transport via vectoral Co-A coupling), EC 6.2.1.3
   ATP [cytosol] + CoA [cytosol] + H+ [extracellular space] + ddca [extracellular space] -> PPi [cytosol] + 2 H+ [cytosol] + AMP [cytosol] + Lauroyl-CoA [cytosol]
   Genes: NC_010628_1_2510864_2509407

12. fatty-acid-CoA ligase (tetradecanoate transport via vectoral Co-A coupling), EC 6.2.1.3
   ATP [cytosol] + CoA [cytosol] + H+ [extracellular space] + Myristic acid [extracellular space] -> PPi [cytosol] + 2 H+ [cytosol] + AMP [cytosol] + Myristoyl-CoA [cytosol]
   Genes: NC_010628_1_2510864_2509407

13. fatty-acid-CoA ligase (tetradecenoate transport via vectoral Co-A coupling), EC 6.2.1.3
   ATP [cytosol] + CoA [cytosol] + H+ [extracellular space] + tetradecenoate [extracellular space] -> PPi [cytosol] + H+ [cytosol] + AMP [cytosol] + Tetradecenoyl-CoA [cytosol]
   Genes: NC_010628_1_2510864_2509407

14. fatty-acid-CoA ligase (hexadecanoate transport via vectoral Co-A coupling), EC 6.2.1.3
   ATP [cytosol] + CoA [cytosol] + H+ [extracellular space] + Palmitate [extracellular space] -> PPi [cytosol] + 2 H+ [cytosol] + AMP [cytosol] + Palmitoyl-CoA [cytosol]
   Genes: NC_010628_1_2510864_2509407

15. fatty-acid-CoA ligase (hexadecenoate transport via vectoral Co-A coupling), EC 6.2.1.3
   ATP [cytosol] + CoA [cytosol] + H+ [extracellular space] + hexadecenoate [extracellular space] -> PPi [cytosol] + H+ [cytosol] + AMP [cytosol] + Hexadecenoyl-CoA [cytosol]
   Genes: NC_010628_1_2510864_2509407

16. fatty-acid-CoA ligase (octadecanoate transport via vectoral Co-A coupling), EC 6.2.1.3
   ATP [cytosol] + CoA [cytosol] + H+ [extracellular space] + ocdca [extracellular space] -> PPi [cytosol] + 2 H+ [cytosol] + AMP [cytosol] + strcoa [cytosol]
   Genes: NC_010628_1_2510864_2509407

17. fatty-acid-CoA ligase (octadecenoate transport via vectoral Co-A coupling), EC 6.2.1.3
   ATP [cytosol] + CoA [cytosol] + H+ [extracellular space] + octadecenoate [extracellular space] -> PPi [cytosol] + H+ [cytosol] + AMP [cytosol] + Octadecenoyl-CoA [cytosol]
   Genes: NC_010628_1_2510864_2509407

18. fatty-acid-CoA ligase (hexanoate transport via vectoral Co-A coupling), EC 6.2.1.3
   ATP [cytosol] + CoA [cytosol] + H+ [extracellular space] + Hexanoate [extracellular space] -> PPi [cytosol] + 2 H+ [cytosol] + AMP [cytosol] + Hexanoyl-CoA [cytosol]
   Genes: NC_010628_1_2510864_2509407

19. fatty-acid-CoA ligase (octanoate transport via vectoral Co-A coupling), EC 6.2.1.3
   ATP [cytosol] + CoA [cytosol] + H+ [extracellular space] + octanoate [extracellular space] -> PPi [cytosol] + 2 H+ [cytosol] + AMP [cytosol] + Octanoyl-CoA [cytosol]
   Genes: NC_010628_1_2510864_2509407

20. octanoyl-CoA ligase, EC 6.2.1.3
   ATP + CoA + octanoate -> PPi + H+ + AMP + Octanoyl-CoA  (cytosol)
   Genes: NC_010628_1_2510864_2509407

21. fatty-acid--CoA ligase (octadecynoate), EC 6.2.1.3
   ATP + CoA + octadecynoate -> PPi + AMP + Octadecynoyl-CoA  (cytosol)
   Genes: NC_010628_1_2510864_2509407

22. acyl-coenzyme A ligase, EC 6.2.1.3
   ATP + CoA + ocdca -> PPi + H+ + AMP + strcoa  (cytosol)
   Genes: NC_010628_1_2510864_2509407

23. acyl-coenzyme A ligase, EC 6.2.1.3
   ATP + CoA + ddca -> PPi + H+ + AMP + Lauroyl-CoA  (cytosol)
   Genes: NC_010628_1_2510864_2509407

24. fatty-acid--CoA ligase (decanoate), peroxisomal, EC 6.2.1.3
   ATP + CoA + Decanoate -> PPi + H+ + AMP + Decanoyl-CoA  (cytosol)
   Genes: NC_010628_1_2510864_2509407

25. fatty-acid--CoA ligase (Iso-C16:1), EC 6.2.1.3
   ATP + CoA + Fatty acid (Iso-C16:1) <-> PPi + H+ + AMP + Iso-C16:1 CoA  (cytosol)
   Genes: NC_010628_1_2510864_2509407

26. fatty-acid--CoA ligase (anteiso-C17:1), EC 6.2.1.3
   ATP + CoA + Fatty acid (Anteiso-C17:1) <-> PPi + H+ + AMP + Anteiso-C17:1 CoA  (cytosol)
   Genes: NC_010628_1_2510864_2509407

27. fatty-acid--CoA ligase (Iso-C17:1), EC 6.2.1.3
   ATP + CoA + Fatty acid (Iso-C17:1) <-> PPi + H+ + AMP + Iso-C17:1 CoA  (cytosol)
   Genes: NC_010628_1_2510864_2509407

28. fatty-acid--CoA ligase (Iso-C14:0), EC 6.2.1.3
   ATP + CoA + fa1 -> PPi + AMP + Iso-C14:0 CoA  (cytosol)
   Genes: NC_010628_1_2510864_2509407

29. fatty-acid--CoA ligase (anteiso-C15:0), EC 6.2.1.3
   ATP + CoA + fa4 -> PPi + AMP + Anteiso-C15:0 CoA  (cytosol)
   Genes: NC_010628_1_2510864_2509407

30. fatty-acid--CoA ligase (Iso-C15:0), EC 6.2.1.3
   ATP + CoA + fa3 -> PPi + AMP + Iso-C15:0 CoA  (cytosol)
   Genes: NC_010628_1_2510864_2509407

31. fatty-acid--CoA ligase (Iso-C16:0), EC 6.2.1.3
   ATP + CoA + fa6 -> PPi + AMP + Iso-C16:0 CoA  (cytosol)
   Genes: NC_010628_1_2510864_2509407

32. fatty-acid--CoA ligase (Iso-C17:0), EC 6.2.1.3
   ATP + CoA + fa11 -> PPi + AMP + Iso-C17:0 CoA  (cytosol)
   Genes: NC_010628_1_2510864_2509407

33. acyl coa transferase (c18:1(c9)), EC 6.2.1.3
   ATP + CoA + Oleate -> PPi + H+ + AMP + cis-octadec-9-enoyl-coa  (cytosol)
   Genes: NC_010628_1_2510864_2509407

Subsystem: gamma-linolenate biosynthesis II (animals)